One subsystem of AGORA2 Streptococcus pneumoniae GA47388, a genome-scale metabolic model of Streptococcus pneumoniae GA47388, version 2.01: 9 reactions and 8 genes.

reaction | equation | compartment | EC | gene rule | PMID
acyl-carrier protein synthase | apoprotein + CoA -> acyl carrier protein + H+ + adenosine 3,5-bismonophosphate(4-) | cytosol | 2.7.8.7 | SPAR96_RS11275 | -
2 dehydropantoate 2 reductase | 2-Dehydropantoate + H+ + NADPH <-> NADP+ + (R)-Pantoate | cytosol | 1.1.1.169 | SPAR96_RS05395 | -
Pantothenate Kinase | ATP + (R)-Pantothenate -> D-4-Phosphopantothenate + ADP + H+ | cytosol | 2.7.1.33 | 760837.3.899_7.peg | -
Phosphopantothenate-Cysteine Ligase | D-4-Phosphopantothenate + ATP + L-cysteine -> N-((R)-4-Phosphopantothenoyl)-L-cysteine + AMP + H+ + Diphosphate | cytosol | 6.3.2.-, 6.3.2.5 | SPAR96_RS09550 | -
Phosphopantothenoylcysteine Decarboxylase | N-((R)-4-Phosphopantothenoyl)-L-cysteine + H+ -> CO2 + Pantetheine 4-phosphate | cytosol | 4.1.1.36 | 760837.3.1301.peg | -
Phosphopantetheine Adenylyltransferase (Ec 2.7.7.3) | ATP + H+ + Pantetheine 4-phosphate -> Dephospho-CoA + Diphosphate | cytosol | - | 760837.3.1911_15.peg | -
Dephospho Coenzyme A Kinase | ATP + Dephospho-CoA -> ADP + CoA + H+ | cytosol | 2.7.1.24 | 760837.3.1035_12.peg | -
ATP:Pantothenate 4-Phosphotransferase | ATP + pantetheine <-> ADP + H+ + Pantetheine 4-phosphate | cytosol | 2.7.1.33 | 760837.3.899_7.peg | -
(R)-4-Phosphopantothenate:L-Cysteine Ligase Ec:6.3.2.5 | D-4-Phosphopantothenate + CTP + L-cysteine -> N-((R)-4-Phosphopantothenoyl)-L-cysteine + CMP + H+ + Diphosphate | cytosol | 6.3.2.5 | 760837.3.1300.peg | -

Subsystem: CoA synthesis